Folate biosynthesis in Brucella melitensis biotype 2 (strain ATCC 23457)
Subsystem of Path2Models BMID000000141914, a genome-scale metabolic model of Brucella melitensis biotype 2 (strain ATCC 23457). It holds 27 reactions and 23 genes.
The model assigns no subsystems; reactions are grouped by the KEGG pathway of their KEGG reaction, so a group may be only a fragment of its pathway. Arrows are two-way because the pipeline did not curate directions.

- H(+) + NADH(2-) + folate <=> dihydrofolate(2-) + NAD(+) in the intracellular. dihydrofolate:NAD+ oxidoreductase (EC 1.5.1.3), encoded by BMEA_A1445.
- H(+) + NADH(2-) + dihydrofolate(2-) <=> (6S)-5,6,7,8-tetrahydrofolate + NAD(+) in the intracellular. 5,6,7,8-tetrahydrofolate:NAD+ oxidoreductase (EC 1.5.1.3), encoded by BMEA_A1445.
- 2 H(+) + 2 NADH(2-) + folate <=> (6S)-5,6,7,8-tetrahydrofolate + 2 NAD(+) in the intracellular. 5,6,7,8-tetrahydrofolate:NAD+ oxidoreductase (EC 1.5.1.3), encoded by BMEA_A1445.
- H(+) + dihydrofolate(2-) + NADPH <=> NADP(+) + (6S)-5,6,7,8-tetrahydrofolate in the intracellular. 5,6,7,8-tetrahydrofolate:NADP+ oxidoreductase (EC 1.5.1.3), encoded by BMEA_A1445 or MetaCyc_GJOX_1404_MONOMER.
- H(+) + NADPH + folate <=> dihydrofolate(2-) + NADP(+) in the intracellular. dihydrofolate:NADP+ oxidoreductase (EC 1.5.1.3), encoded by BMEA_A1445.
- H(+) + dihydrofolate(2-) + ADP + phosphate <=> ATP + L-glutamate + 7,8-dihydropteroate in the intracellular. 7,8-dihydropteroate:L-glutamate ligase (ADP-forming) (EC 6.3.2.12, 6.3.2.17), encoded by BMEA_A2166 or MetaCyc_GJOX_2109_MONOMER.
- 2-Amino-4-hydroxy-6-hydroxymethyl-7,8-dihydropteridine diphosphate + 4-aminobenzoate <=> diphosphate(3-) + 7,8-dihydropteroate in the intracellular. 2-amino-4-hydroxy-6-hydroxymethyl-7,8-dihydropteridine-diphosphate:4-aminobenzoate 2-amino-4-hydroxydihydropteridine-6-methenyltransferase (EC 2.5.1.15), encoded by BMEA_A1070 or MetaCyc_GJOX_1038_MONOMER.
- H2O + 7,8-dihydropteroate <=> 4-aminobenzoate + 2-amino-6-(hydroxymethyl)-7,8-dihydropteridin-4-ol in the intracellular. 2-amino-4-hydroxy-6-hydroxymethyl-7,8-dihydropteridine:4-aminobenzoate 2-amino-4-hydroxydihydropteridine-6-methenyltransferase (EC 2.5.1.15), encoded by BMEA_A1070.
- H(+) + 2-Amino-4-hydroxy-6-hydroxymethyl-7,8-dihydropteridine diphosphate + AMP <=> ATP + 2-amino-6-(hydroxymethyl)-7,8-dihydropteridin-4-ol in the intracellular. ATP:2-amino-4-hydroxy-6-hydroxymethyl-7,8-dihydropteridine 6'-pyrophosphotransferase (EC 2.7.6.3), encoded by BMEA_A1072.
- 7,8-dihydroneopterin <=> glycolaldehyde + 2-amino-6-(hydroxymethyl)-7,8-dihydropteridin-4-ol in the intracellular. 2-amino-4-hydroxy-6-(D-erythro-1,2,3-trihydroxypropyl)-7,8-dihydropteridine glycolaldehyde-lyase (EC 4.1.2.25), encoded by BMEA_A1071.
- H(+) + pyruvate + 4-aminobenzoate <=> 4-amino-4-deoxychorismate(1-) in the intracellular. 4-amino-4-deoxychorismate pyruvate-lyase (EC 4.1.3.38), encoded by BMEA_B0083 or MetaCyc_GJOX_2267_MONOMER.
- chorismate(2-) + L-glutamine zwitterion <=> 4-amino-4-deoxychorismate(1-) + L-glutamate in the intracellular. chorismate:L-glutamine aminotransferase (EC 2.6.1.85), encoded by BMEA_B0084 or MetaCyc_GJOX_2268_MONOMER.
- Tetrahydrofolyl-[Glu](n) + ATP + L-glutamate <=> Tetrahydrofolyl-[Glu](n) + ADP + phosphate in the intracellular. Tetrahydrofolyl-[Glu](n):L-glutamate gamma-ligase (ADP-forming) (EC 6.3.2.17), encoded by BMEA_A2166.
- ATP + (6S)-5,6,7,8-tetrahydrofolate + L-glutamate <=> a tetrahydrofolate-glutamate + ADP + phosphate in the intracellular. Tetrahydrofolate:L-glutamate gamma-ligase (ADP-forming) (EC 6.3.2.17), encoded by BMEA_A2166.
- H2O + GTP <=> diphosphate(3-) + cyclic pyranopterin monophosphate hydrate in the intracellular. GTP 8,9-lyase (cyclic pyranopterin monophosphate-forming) (EC 4.1.99.18), encoded by BMEA_A0992 or BMEA_A1186.
- cyclic pyranopterin monophosphate hydrate + 2 a sulfur acceptor <=> Molybdopterin in the intracellular. R09395, encoded by BMEA_A0732 or BMEA_A0733.
- 2 H(+) + 2 NADPH + folate <=> 2 NADP(+) + (6S)-5,6,7,8-tetrahydrofolate in the intracellular. 5,6,7,8-tetrahydrofolate:NADP+ oxidoreductase (EC 1.5.1.3), encoded by BMEA_A1445.
- 3 H(+) + 7-cyano-7-deazaguanine + 2 NADPH <=> 7-ammoniomethyl-7-deazaguanine + 2 NADP(+) in the intracellular. 7-aminomethyl-7-carbaguanine:NADP+ oxidoreductase (EC 1.7.1.13), encoded by BMEA_A1227 or MetaCyc_GJOX_1191_MONOMER.
- H(+) + H2O + GTP <=> Formamidopyrimidine nucleoside triphosphate in the intracellular. GTP 8,9-hydrolase (EC 3.5.4.16), encoded by BMEA_A1116.
- H2O + Formamidopyrimidine nucleoside triphosphate <=> 2 H(+) + formate + triaminopyrimidine triphosphate in the intracellular. formamidopyrimidine nucleoside triphosphate amidohydrolase (EC 3.5.4.16), encoded by BMEA_A1116.
- H(+) + triaminopyrimidine triphosphate <=> 2,5-Diamino-6-(5'-triphosphoryl-3',4'-trihydroxy-2'-oxopentyl)- amino-4-oxopyrimidine in the intracellular. 2,5-Diaminopyrimidine nucleoside triphosphate mutase (EC 3.5.4.16), encoded by BMEA_A1116.
- H(+) + H2O + 7,8-dihydroneopterin 3'-triphosphate(4-) <=> 2,5-Diamino-6-(5'-triphosphoryl-3',4'-trihydroxy-2'-oxopentyl)- amino-4-oxopyrimidine in the intracellular. 2-Amino-4-hydroxy-6-(erythro-1,2,3-trihydroxypropyl) dihydropteridine triphosphate hydrolase (EC 3.5.4.16), encoded by BMEA_A1116.
- H(+) + H2O + 7-cyano-7-deazaguanine + ADP + phosphate <=> NH4(+) + ATP + 7-carboxy-7-deazaguanine in the intracellular. 7-carboxy-7-carbaguanine:ammonia ligase (ADP-forming) (EC 6.3.4.20), encoded by BMEA_A2029.
- H(+) + 6-carboxy-5,6,7,8-tetrahydropterin <=> NH4(+) + 7-carboxy-7-deazaguanine in the intracellular. 6-carboxy-5,6,7,8-tetrahydropterin ammonia-lyase (EC 4.3.99.3), encoded by BMEA_A2031.
- 3 H2O + 7,8-dihydroneopterin 3'-triphosphate(4-) <=> 2 H(+) + 3 phosphate + 7,8-dihydroneopterin in the intracellular. 2-Amino-4-hydroxy-6-(erythro-1,2,3-trihydroxypropyl) dihydropteridine triphosphate phosphohydrolase (alkaline optimum) (EC 3.1.3.1), encoded by BMEA_A1244.
- H(+) + triphosphate(4-) + 6-pyruvoyl-5,6,7,8-tetrahydropterin <=> H(+) + 7,8-dihydroneopterin 3'-triphosphate(4-) in the intracellular. 2-amino-4-hydroxy-6-(erythro-1,2,3-trihydroxypropyl) dihydropteridine triphosphate lyase (EC 4.2.3.12), encoded by BMEA_A2030.
- H(+) + H2O + 7,8-dihydroneopterin 3'-triphosphate(4-) <=> 2 H(+) + 6-carboxy-5,6,7,8-tetrahydropterin + triphosphate(4-) + acetaldehyde in the intracellular. 7,8-dihydroneopterin 3'-triphosphate acetaldehyde-lyase (6-carboxy-5,6,7,8-tetrahydropterin and triphosphate-forming) (EC 4.1.2.50), encoded by BMEA_A2030.